One subsystem of AGORA2 Campylobacter jejuni subsp jejuni HB93 13, a genome-scale metabolic model of Campylobacter jejuni subsp jejuni HB93 13, version 2.01: 9 reactions and 22 genes.

1. Carbamoyl-Phosphate Synthase (Glutamine-Hydrolysing), EC 6.3.5.5
   2 ATP + L-glutamine + H2O + Bicarbonate → 2 ADP + Carbamoyl phosphate + L-glutamate + 2 H+ + phosphate  (cytosol)
   Genes: (CJJHB9313_RS07135 or WP_002851156.1) and CJJHB9313_RS01855
   Rhea 18636; KEGG R00575; MetaNetX MNXR96485

2. aspartate carbamoyltransferase, EC 2.1.3.2
   L-aspartate + Carbamoyl phosphate → N-Carbamoyl-L-aspartate + H+ + phosphate  (cytosol)
   Genes: WP_002855708.1 or CJJHB9313_RS05345
   Rhea 20016; KEGG R01397; MetaNetX MNXR96080

3. Dihydroorotase, EC 3.5.2.3
   (S)-dihydroorotate + H2O ⇌ N-Carbamoyl-L-aspartate + H+  (cytosol)
   Genes: CJJHB9313_RS01950 or WP_002857387.1 or WP_002856548.1
   Rhea 24299; KEGG R01993; MetaNetX MNXR97428

4. CTP Synthase (Glutamine), EC 6.3.4.2
   ATP + L-glutamine + H2O + UTP → ADP + CTP + L-glutamate + 2 H+ + phosphate  (cytosol)
   Genes: CJJHB9313_RS00695 or (WP_002854869.1 or CJJHB9313_RS03725)
   Rhea 26429; KEGG R00573; MetaNetX MNXR96945

5. dihydoorotic acid dehydrogenase (quinone8), EC 1.3.5.2
   (S)-dihydroorotate + Ubiquinone-8 → Orotate + Ubiquinol-8  (cytosol)
   Genes: CJJHB9313_RS03100
   MetaNetX MNXR68704

6. Orotidine-5-phosphate pyrophosphate phosphoribosyltransferase, EC 2.4.2.10
   Orotate + 5-Phospho-alpha-D-ribose 1-diphosphate → Orotidine 5-phosphate + Diphosphate  (cytosol)
   Genes: (CJJHB9313_RS02080 or WP_002857434.1) or (WP_002857257.1 or CJJHB9313_RS02215)
   MetaNetX MNXR69599

7. Orotidine-5-Phosphate Decarboxylase, EC 4.1.1.23
   H+ + Orotidine 5-phosphate → CO2 + UMP  (cytosol)
   Genes: CJJHB9313_RS01360 or WP_002857514.1
   Rhea 11599; KEGG R00965; MetaNetX MNXR102190

8. dihydroorotic acid (menaquinone-8), EC 1.3.5.2
   (S)-dihydroorotate + Menaquinone 8 → Menaquinol 8 + Orotate  (cytosol)
   Genes: CJJHB9313_RS03100
   MetaNetX MNXR26702

9. yUMP synthetase, EC 4.2.1.70
   alpha-D-Ribose 5-phosphate + uracil ⇌ H2O + Pseudouridine 5-phosphate  (cytosol)
   Genes: (CJJHB9313_RS05365 and CJJHB9313_RS02995) or unknown genes and WP_002853086.1 and unknown gene and CJJHB9313_RS06225)
   MetaNetX MNXR70083

Genes: WP_002855708.1, CJJHB9313_RS05345, CJJHB9313_RS07135, WP_002851156.1, CJJHB9313_RS01855, CJJHB9313_RS00695, WP_002854869.1, CJJHB9313_RS03725, CJJHB9313_RS03100, CJJHB9313_RS01950, WP_002857387.1, WP_002856548.1, CJJHB9313_RS01360, WP_002857514.1, CJJHB9313_RS02080, WP_002857434.1, WP_002857257.1, CJJHB9313_RS02215, CJJHB9313_RS05365, CJJHB9313_RS02995, WP_002853086.1, CJJHB9313_RS06225

Subsystem: Pyrimidine synthesis